Path2Models BMID000000142043: Aflatoxin biosynthesis
Organism: Chlamydophila pneumoniae AR39
1 reaction and 4 genes.
The model assigns no subsystems; reactions are grouped by the KEGG pathway of their KEGG reaction, so a group may be only a fragment of its pathway. Arrows are two-way because the pipeline did not curate directions.

- H(+) + malonyl-CoA(5-) + ADP + phosphate <=> acetyl-CoA(4-) + ATP + bicarbonate in the intracellular. Acetyl-CoA:carbon-dioxide ligase (ADP-forming) (EC 6.4.1.2), encoded by CP0340 or CP0585 or CP0586 or CP0717. KEGG R00742.